2702.328 (emmamglass/Gardnerella_Pangenome): Amino sugar and nucleotide sugar metabolism
Organism: Gardnerella vaginalis
14 reactions and 15 genes.
The model file names no subsystems; reactions are grouped by the subsystem or pathway that their identifiers have in BiGG, VMH, KEGG or MetaCyc, so a group may be only a fragment of its pathway.
The model names genes by KEGG entries, such as acii:C4901_01075. These are probably homologs, not this organism's own genes.

1. Udp-4-Deoxy-4-Formamido-L-Arabinose:Undecaprenyl-Phosphate 4-Deoxy-4-Formamido-L-Arabinosyltransferase, EC 2.4.2.-, 2.7.8.30
   Undecaprenylphosphate + UDP-L-Ara4FN + H+ ⇌ Undecaprenyl phosphate alpha-L-Ara4FN + UDP  (cytosol)
   Genes: acii:C4901_01075 or psub:Pelsub_P1497

2. [1,4-(N-Acetyl-beta-D-glucosaminyl)]n glycanohydrolase, EC 3.2.1.14
   H2O ⇌ N-Acetyl-D-glucosaminide  (cytosol)
   Genes: roc:HF520_08005

3. [1,4-(N-Acetyl-beta-D-glucosaminyl)]n glycanohydrolase, EC 3.2.1.14
   H2O → N-Acetyl-beta-D-glucosamine  (cytosol)
   Genes: roc:HF520_08005

4. chitobiose N-acetylglucosaminohydrolase, EC 3.2.1.52
   Chitobiose + H2O ⇌ 2 N-Acetyl-beta-D-glucosamine  (cytosol)
   Genes: acel:acsn021_26320 or air:NCTC12972_01135 or vig:BKP57_05100 or gdj:Gdia_1396

5. UDP-N-acetylmuramate:NADP+ oxidoreductase, EC 1.1.1.158, 1.3.1.98
   UDP-MurNAc + NADP ⇌ UDP-N-acetylglucosamine enolpyruvate + NADPH + H+  (cytosol)
   Genes: gvh:HMPREF9231_0227

6. UDP-N-acetylmuramate:NADP+ oxidoreductase, EC 1.1.1.158, 1.3.1.98
   UDP-MurNAc + NAD ⇌ NADH + H+ + UDP-N-acetylglucosamine enolpyruvate  (cytosol)
   Genes: gvh:HMPREF9231_0227

7. Phosphoglucosamine Mutase, EC 5.4.2.10
   D-Glucosamine phosphate ⇌ D-Glucosamine1-phosphate  (cytosol)
   Genes: gvh:HMPREF9231_1123

8. Glucosamine-1-Phosphate N-Acetyltransferase, EC 2.3.1.157
   Acetyl-CoA + D-Glucosamine1-phosphate → CoA + H+ + N-Acetyl-D-glucosamine1-phosphate  (cytosol)
   Genes: gvh:HMPREF9231_0599

9. Udp-N-Acetylglucosamine Diphosphorylase, EC 2.7.7.23
   N-Acetyl-D-glucosamine1-phosphate + UTP ⇌ UDP-N-acetylglucosamine + PPi  (cytosol)
   Genes: gvh:HMPREF9231_0599

10. Phosphoenolpyruvate:Udp-N-Acetyl-D-Glucosamine 1-Carboxyvinyl-Transferase, EC 2.5.1.7
   UDP-N-acetylglucosamine + Phosphoenolpyruvate → UDP-N-acetylglucosamine enolpyruvate + Phosphate  (cytosol)
   Genes: gvh:HMPREF9231_1225

11. N-Acetyl-D-glucosamine 6-phosphate 2-epimerase, EC 5.1.3.9
   N-Acetyl-D-glucosamine 6-phosphate ⇌ N-Acetylmannosamine 6-phosphate  (cytosol)
   Genes: gvg:HMPREF0421_20175

12. N-Acetyl-D-glucosamine-6-phosphate amidohydrolase, EC 3.5.1.25
   H2O + N-Acetyl-D-glucosamine 6-phosphate ⇌ Acetate + D-Glucosamine phosphate  (cytosol)
   Genes: gvh:HMPREF9231_0061

13. Glucosamine-Phosphate N-Acetyltransferase, EC 2.3.1.4
   Acetyl-CoA + D-Glucosamine phosphate → CoA + H+ + N-Acetyl-D-glucosamine 6-phosphate  (cytosol)
   Genes: taa:NMY3_00921

14. D-Glucosamine-6-Phosphate Aminohydrolase (Ketol Isomerizing), EC 3.5.99.6
   H2O + D-Glucosamine phosphate ⇌ NH3 + 6-O-phosphonato-beta-D-fructofuranose  (cytosol)
   Genes: gvh:HMPREF9231_0060

Genes: acii:C4901_01075, psub:Pelsub_P1497, gvh:HMPREF9231_1123, roc:HF520_08005, gvh:HMPREF9231_0227, gvg:HMPREF0421_20175, acel:acsn021_26320, air:NCTC12972_01135, vig:BKP57_05100, gdj:Gdia_1396, gvh:HMPREF9231_0061, gvh:HMPREF9231_0599, taa:NMY3_00921, gvh:HMPREF9231_0060, gvh:HMPREF9231_1225